AGORA2 Enterococcus faecalis E1Sol: Pyrimidine catabolism
Organism: Enterococcus faecalis E1Sol
20 reactions and 23 genes.

1. ATP:2-deoxy-5-hydroxymethylcytidine-5-diphosphate phosphotransferase (2DOHMC5DPT)
   2-Deoxy-5-hydroxymethylcytidine-5-diphosphate + ATP <=> 2-Deoxy-5-hydroxymethylcytidine-5-triphosphate + ADP  (cytosol)
   Genes: WP_025186964.1

2. Cytosine Deaminase (CSND), EC 3.5.4.1
   cytosine + H2O + H+ => Ammonium + uracil  (cytosol)
   Genes: EFJG_RS09010 or EFJG_RS0106365 or EFJG_RS08965 or EFJG_RS0106360

3. Pyrimidine-Nucleoside Phosphorylase (Uracil) (PYNP2r), EC 2.4.2.2, 2.4.2.3
   phosphate + Uridine <=> alpha-D-Ribose 1-phosphate + uracil  (cytosol)
   Genes: EFJG_RS12350 or WP_002356165.1

4. pyrimidine nucleoside phosphorylase cytosine (PYNP1r), EC 2.4.2.2
   cytosine + alpha-D-Ribose 1-phosphate <=> Cytidine + phosphate  (cytosol)
   Genes: EFJG_RS12350 or WP_002356165.1

5. Cytidine Deaminase (CYTD), EC 3.5.4.5
   Cytidine + H2O + H+ => Ammonium + Uridine  (cytosol)
   Genes: (WP_002356167.1 or EFJG_RS12360) or EFJG_RS11170

6. dCMP deaminase irreversible (DCMPDAi)
   dCMP + H2O + H+ => dUMP + Ammonium  (cytosol)
   Genes: EFJG_RS14895 or WP_033623894.1

7. 5-Nucleotidase (dUMP) (NTD1), EC 3.1.3.5, 3.1.3.89
   dUMP + H2O => Deoxyuridine + phosphate  (cytosol)
   Genes: EFJG_RS12015 or WP_025186970.1

8. dCTP aminohydrolase (dUMP-forming) (DCTPAH)
   dCTP + 2 H2O => dUMP + Ammonium + Diphosphate  (cytosol)
   Genes: EFJG_RS12360 or WP_002356167.1

9. NAD dependent dihydoorotic acid dehydrogenase (DHORDnad)
   (S)-dihydroorotate + NAD+ => H+ + NADH + Orotate  (cytosol)
   Genes: 565647.5.1690_10.peg or 565647.5.1691_11.peg

10. Dihydropyrimidinase (5, 6-Dihydrouracil) (DHPM1), EC 3.5.2.2
   5,6-dihydrouracil + H2O => N-carbamoyl-beta-alaninate + H+  (cytosol)
   Genes: EFJG_RS14485 or WP_002374254.1

11. DUTP Diphosphatase (DUTPDP), EC 3.6.1.-, 3.6.1.23, 3.6.1.9
   dUTP + H2O => dUMP + H+ + Diphosphate  (cytosol)
   Genes: EFJG_RS11925 or (EFJG_RS14945 or WP_002356708.1)

12. 5-Methylcytosine aminohydrolase (MCSNAH1r), EC 3.5.4.1
   5-Methylcytosine + H2O + H+ => Ammonium + Thymine  (cytosol)
   Genes: EFJG_RS09010 or EFJG_RS0106365 or EFJG_RS08965 or EFJG_RS0106360

13. 5, 6-Dihydrothymine:NAD+ Oxidoreductase (r0330), EC 1.3.1.1
   H+ + NADH + Thymine => 5,6-dihydrothymine + NAD+  (cytosol)
   Genes: EFJG_RS17780 or WP_002374855.1

14. Dihydropyrimidinase (Dihydrothymine) (DHPM2), EC 3.5.2.2
   5,6-dihydrothymine + H2O => 3-Ureidoisobutyrate + H+  (cytosol)
   Genes: EFJG_RS14485 or WP_002374254.1

15. 5-Nucleotidase (UMP) (NTD2), EC 3.1.3.5
   H2O + UMP => phosphate + Uridine  (cytosol)
   Genes: EFJG_RS12015 or WP_025186970.1

16. 5-Nucleotidase (dCMP) (NTD3), EC 3.1.3.5, 3.1.3.89
   dCMP + H2O => Deoxycytidine + phosphate  (cytosol)
   Genes: EFJG_RS12015 or WP_025186970.1

17. Deoxycytidine Deaminase (DCYTD), EC 3.5.4.5
   Deoxycytidine + H2O + H+ => Deoxyuridine + Ammonium  (cytosol)
   Genes: (EFJG_RS12360 or WP_002356167.1) or EFJG_RS11170

18. 5-Nucleotidase (CMP) (NTD4), EC 3.1.3.5, 3.1.3.91
   CMP + H2O => Cytidine + phosphate  (cytosol)
   Genes: WP_025186970.1 or EFJG_RS12015

19. 5-Nucleotidase (dTMP) (NTD5), EC 3.1.3.35, 3.1.3.5, 3.1.3.89
   dTMP + H2O => phosphate + Thymidine  (cytosol)
   Genes: EFJG_RS12015 or WP_025186970.1

20. 5, 6-Dihydrouracil:NAD+ Oxidoreductase (r0236), EC 1.3.1.1
   5,6-dihydrouracil + NAD+ => H+ + NADH + uracil  (cytosol)
   Genes: WP_002374855.1 or EFJG_RS17780